AGORA2 Streptococcus mutans TCI 78: Terpenoid backbone biosynthesis
Organism: Streptococcus mutans TCI 78
6 reactions and 3 genes.

1. 4-(cytidine 5-diphospho)-2-C-methyl-D-erythritol kinase (CDPMEK), EC 2.7.1.148
   4-(cytidine 5-diphospho)-2-C-methyl-D-erythritol + ATP -> 2-phospho-4-(cytidine 5-diphospho)-2-C-methyl-D-erythritol + ADP + proton  (cytosol)
   Genes: K5C_RS0108885

2. Hexaprenyl-pyrophosphate-synthase (IPFPHS), EC 2.5.1.83
   Farnesyl diphosphate + 3 Isopentenyl diphosphate -> all-trans-Hexaprenyl diphosphate + 3 Diphosphate  (cytosol)

3. trans-hexaprenyltranstransferase (HEXTT), EC 2.5.1.30
   all-trans-Hexaprenyl diphosphate + Isopentenyl diphosphate -> all-trans-Heptaprenyl diphosphate + Diphosphate  (cytosol)

4. all-trans-Heptaprenyltransferase (HETT), EC 2.5.1.90
   all-trans-Heptaprenyl diphosphate + Isopentenyl diphosphate -> all-trans-Octaprenyl diphosphate + Diphosphate  (cytosol)

5. dimethylallyl-diphosphate:leachianone-G 2-dimethylallyltransferase (LCNGDMAT)
   Dimethylallyl diphosphate + Leachianone G <-> Diphosphate + Sophoraflavanone G  (cytosol)
   Genes: K5C_RS0106625

6. S-prenyl-L-cysteine:oxygen oxidoreductase (PCYSOR)
   Water + O2 + Prenyl-L-cysteine -> L-cysteine + Hydrogen peroxide + Prenal  (cytosol)
   Genes: msrA [WP_002264952.1]

Genes: K5C_RS0108885, K5C_RS0106625, msrA